One subsystem of AGORA2 Escherichia coli O104 H4 str ON2011, a genome-scale metabolic model of Escherichia coli O104 H4 str ON2011, version 2.01: 32 reactions and 44 genes.

1. 2-dehydro-3-deoxy-D-pentonate aldolase
   2-Dehydro-3-deoxy-L-pentonate <=> glycolaldehyde + Pyruvate  (cytosol)
   Genes: WP_001198701.1

2. 2-Dehydro-3-deoxy-D-fuconate glycolaldehyde
   2-Dehydro-3-deoxy-D-fuconate <=> (R)-lactaldehyde + Pyruvate  (cytosol)
   Genes: WP_001198701.1

3. lacaldehyde reductase (R-propane-1,2-diol forming), EC 1.1.1.77
   H+ + (R)-lactaldehyde + NADH <=> (R)-propane-1,2-diol + NAD+  (cytosol)
   Genes: O79_RS0101005 or WP_000013588.1

4. Lacaldehyde reductase (R-propane-1,2-diol forming), NADPH, EC 1.1.1.21
   H+ + (R)-lactaldehyde + NADPH <=> (R)-propane-1,2-diol + NADP+  (cytosol)
   Genes: WP_001058807.1

5. arabinose-5-phosphate isomerase, EC 5.3.1.13
   D-ribulose 5-phosphate(2-) <=> D-Arabinose 5-phosphate  (cytosol)
   Genes: O79_RS0120030 or O79_RS0100790

6. ATP:D-arabinose 5-phosphotransferase
   D-Arabinose + ATP <=> ADP + D-Arabinose 5-phosphate + H+  (cytosol)
   Genes: O79_RS0122850

7. L-Arabitol:NAD+ 1-oxidoreductase
   L-arabinitol + NAD+ <=> L-arabinose + H+ + NADH  (cytosol)
   Genes: WP_001058807.1

8. L-arabinitol:NADP oxidoreductase, EC 1.1.1.21
   L-arabinitol + NADP+ <=> L-arabinose + H+ + NADPH  (cytosol)
   Genes: WP_001058807.1

9. L-arabinose isomerase, EC 5.3.1.4
   L-arabinose <=> L-Ribulose  (cytosol)
   Genes: (O79_RS0116715 or WP_000151732.1) or (O79_RS0104685 or WP_001170701.1 or O79_RS0107525)

10. altronate hydrolase, EC 4.2.1.7
   D-Altronate => 2-Dehydro-3-deoxy-D-gluconate + H2O  (cytosol)

11. 2-dehydro-3-deoxygluconokinase, EC 2.7.1.178, 2.7.1.45
   2-Dehydro-3-deoxy-D-gluconate + ATP => 2-Dehydro-3-deoxy-D-gluconate 6-phosphate + ADP + H+  (cytosol)
   Genes: O79_RS0121710

12. 2-deoxy-D-gluconate 3-dehydrogenase
   2-Dehydro-3-deoxy-D-gluconate + NAD+ <=> 2,5-Diketo-3-deoxy-D-gluconate + H+ + NADH  (cytosol)
   Genes: WP_000603508.1 or O79_RS0100795

13. 2-deoxy-D-gluconate 3-dehydrogenase
   2-Deoxy-D-gluconate + NAD+ <=> 3-Dehydro-2-deoxy-D-gluconate + H+ + NADH  (cytosol)
   Genes: WP_000603508.1 or O79_RS0100795

14. D ribose aldose ketose isomerase
   D-ribose <=> D-ribulose  (cytosol)
   Genes: O79_RS0109400

15. L-Galactono-1,4-lactone:oxygen 3-oxidoreductase
   L-Galactono-1,4-lactone + O2 <=> L-ascorbate + Hydrogen peroxide + H+  (cytosol)
   Genes: WP_000853969.1

16. D-Gluconate:NAD+ 5-oxidoreductase
   D-gluconate + NAD+ <=> 5-Dehydro-D-gluconate + H+ + NADH  (cytosol)
   Genes: WP_000998695.1

17. D-Galactono-1,4-lactone hydroxyacylhydrolase
   gamma-D-Galactonolactone + H2O <=> D-Galactonate + H+  (cytosol)
   Genes: WP_000635545.1

18. ATP:D-galacturonate 1-phosphotransferase
   ATP + D-Galacturonate <=> ADP + D-Galacturonate 1-phosphate  (cytosol)
   Genes: WP_001295424.1

19. glucuronate isomerase (D-glucuronate), EC 5.3.1.12
   D-glucuronate <=> D-Fructuronate  (cytosol)
   Genes: O79_RS0119500 or WP_000187447.1

20. Mannonate oxidoreductase, EC 1.1.1.57
   D-Mannonate + NAD+ <=> D-Fructuronate + H+ + NADH  (cytosol)
   Genes: (WP_000527751.1 or O79_RS0117405 or O79_RS0108105 or WP_000848202.1) or WP_000208220.1

21. glucuronate isomerase (D-galacturonate), EC 5.3.1.12
   D-Galacturonate <=> D-Tagaturonate  (cytosol)
   Genes: WP_000187447.1 or O79_RS0119500

22. tagaturonate reductase, EC 1.1.1.58
   D-Altronate + NAD+ <=> H+ + NADH + D-Tagaturonate  (cytosol)
   Genes: WP_000854624.1 or O79_RS0108250

23. 3-keto-L-gulonate 6-phosphate decarboxylase, EC 4.1.1.85
   3-keto-L-gulonate-6-phosphate + H+ => CO2 + L-Xylulose 5-phosphate  (cytosol)
   Genes: O79_RS0118100

24. L-ribulose-5-phosphate 3-epimerase, EC 5.1.3.22, 5.-.-.-
   L-Ribulose 5-phosphate <=> L-Xylulose 5-phosphate  (cytosol)
   Genes: 1136218.3.4206_38.peg

25. D-mannonate hydrolyase, EC 4.2.1.8
   D-Mannonate => 2-Dehydro-3-deoxy-D-gluconate + H2O  (cytosol)
   Genes: WP_000438591.1 or O79_RS0117410

26. ATP:D-ribulose-5-phosphate 1-phosphotransferase, EC 2.7.1.19
   ATP + D-ribulose 5-phosphate(2-) <=> ADP + H+ + D-Ribulose 1,5-bisphosphate  (cytosol)
   Genes: WP_001274680.1 or O79_RS0117060

27. L-ribulose-phosphate 4-epimerase, EC 5.1.3.4
   L-Ribulose 5-phosphate <=> D-xylulose 5-phosphate(2-)  (cytosol)
   Genes: WP_000888666.1 or O79_RS0116720

28. UDP-glucose 4,6-hydro-lyase (UDP-4-dehydro-6-deoxy-D-glucose-forming)
   UDPglucose <=> H2O + UDP-4-dehydro-6-deoxy-D-glucose  (cytosol)
   Genes: O79_RS0117410 or WP_000438591.1

29. UDPglucoseNAD+ oxidoreductase, EC 1.1.1.22
   H2O + 2 NAD+ + UDPglucose <=> 3 H+ + 2 NADH + UDP-D-glucuronate  (cytosol)
   Genes: WP_000704855.1 or O79_RS0104780

30. xylose isomerase, EC 5.3.1.5
   aldehydo-D-xylose <=> D-xylulose  (cytosol)
   Genes: (WP_001149592.1 or O79_RS0121950) or (WP_000789986.1 or O79_RS0124520)

31. 3-Dehydro-L-gulonate:NAD+ 2-oxidoreductase, EC 1.1.1.130
   3-dehydro-L-gulonate + NADP+ <=> (4R,5S)-4,5,6-trihydroxy-2,3-dioxohexanoate + H+ + NADPH  (cytosol)
   Genes: O79_RS0122000 or O79_RS0122000

32. 2,3 dioxo-L-gulonate reductase, EC 1.1.1.-
   (4R,5S)-4,5,6-trihydroxy-2,3-dioxohexanoate + H+ + NADH => 3-dehydro-L-gulonate + NAD+  (cytosol)
   Genes: O79_RS0122000 or O79_RS0122000

Genes: WP_001198701.1, O79_RS0122000, O79_RS0120030, O79_RS0100790, WP_001058807.1, O79_RS0122850, O79_RS0116715, WP_000151732.1, O79_RS0104685, WP_001170701.1, O79_RS0107525, O79_RS0121710, WP_000603508.1, O79_RS0100795, O79_RS0109400, WP_000853969.1, WP_000998695.1, WP_000635545.1, WP_001295424.1, O79_RS0119500, WP_000187447.1, O79_RS0118100, O79_RS0101005, WP_000013588.1, WP_000527751.1, O79_RS0117405, O79_RS0108105, WP_000848202.1, WP_000208220.1, WP_000438591.1, O79_RS0117410, WP_001274680.1, O79_RS0117060, 1136218.3.4206_38.peg, WP_000888666.1, O79_RS0116720, WP_000854624.1, O79_RS0108250, WP_000704855.1, O79_RS0104780, WP_001149592.1, O79_RS0121950, WP_000789986.1, O79_RS0124520

Subsystem: Pentose and glucuronate interconversions